Cardiolipin Biosynthesis CL(18:4(6Z,9Z,12Z,15Z)/22:5(4Z,7Z,10Z,13Z,16Z)/18:0/22:6(4Z,7Z,10Z,13Z,16Z,19Z)) (SMP0220495)

Organism: Homo sapiens
Category: Metabolite Pathway / Metabolic

Summary
Cardiolipin (CL) is an important component of the inner mitochondrial membrane where it constitutes about 20% of the total lipid composition. It is essential for the optimal function of numerous enzymes that are involved in mitochondrial energy metabolism (Wikipedia). Cardiolipin biosynthesis occurs mainly in the mitochondria, but there also exists an alternative synthesis route for CDP-diacylglycerol that takes place in the endoplasmic reticulum. This second route may supplement this pathway. All membrane-localized enzymes are coloured dark green in the image. First, dihydroxyacetone phosphate (or glycerone phosphate) from glycolysis is used by the cytosolic enzyme glycerol-3-phosphate dehydrogenase [NAD(+)] to synthesize sn-glycerol 3-phosphate. Second, the mitochondrial outer membrane enzyme glycerol-3-phosphate acyltransferase esterifies an acyl-group to the sn-1 position of sn-glycerol 3-phosphate to form 1-acyl-sn-glycerol 3-phosphate (lysophosphatidic acid or LPA). Third, the enzyme 1-acyl-sn-glycerol-3-phosphate acyltransferase converts LPA into phosphatidic acid (PA or 1,2-diacyl-sn-glycerol 3-phosphate) by esterifying an acyl-group to the sn-2 position of the glycerol backbone. PA is then transferred to the inner mitochondrial membrane to continue cardiolipin synthesis. Fourth, magnesium-dependent phosphatidate cytidylyltransferase catalyzes the conversion of PA into CDP-diacylglycerol. Fifth, CDP-diacylglycerol--glycerol-3-phosphate 3-phosphatidyltransferase synthesizes phosphatidylglycerophosphate (PGP). Sixth, phosphatidylglycerophosphatase and protein-tyrosine phosphatase dephosphorylates PGP to form phosphatidylglycerol (PG). Last, cardiolipin synthase catalyzes the synthesis of cardiolipin by transferring a phosphatidyl group from a second CDP-diacylglycerol to PG. It requires a divalent metal cation cofactor.

Reactions among these elements
1. Dihydroxyacetone phosphate + NADH => Glycerol 3-phosphate + NAD; catalyst: Glycerol-3-phosphate dehydrogenase [NAD(+)], cytoplasmic (GPD1)
2. Stearidonoyl-CoA + Glycerol 3-phosphate => Coenzyme A + LysoPA(18:4(6Z,9Z,12Z,15Z)/0:0); catalyst: Glycerol-3-phosphate acyltransferase (GPAM)
3. LysoPA(18:4(6Z,9Z,12Z,15Z)/0:0) + Osbondoyl-CoA => Coenzyme A + PA(18:4(6Z,9Z,12Z,15Z)/22:5(4Z,7Z,10Z,13Z,16Z)); catalyst: 1-Acyl-sn-glycerol-3-phosphate acyltransferase epsilon

Proteins
Glycerol-3-phosphate dehydrogenase [NAD(+)], cytoplasmic (GPD1, P21695); 1-Acyl-sn-glycerol-3-phosphate acyltransferase epsilon (AGPAT5, Q9NUQ2); Phosphatidate cytidylyltransferase 2 (CDS2, O95674); CDP-diacylglycerol--glycerol-3-phosphate 3-phosphatidyltransferase, mitochondrial (PGS1, Q32NB8); Phosphatidylglycerophosphatase and protein-tyrosine phosphatase 1 (PTPMT1, Q8WUK0); Cardiolipin synthase (CRLS1, Q9UJA2); Glycerol-3-phosphate acyltransferase

Genes in the diagram
GPAM

Metabolites
CDP-DG(18:0/22:6(4Z,7Z,10Z,13Z,16Z,19Z)); Coenzyme A; Cytidine monophosphate; Cytidine triphosphate; Dihydroxyacetone phosphate; Glycerol 3-phosphate; Hydrogen Ion; LysoPA(18:4(6Z,9Z,12Z,15Z)/0:0); NAD; NADH; Osbondoyl-CoA; PA(18:4(6Z,9Z,12Z,15Z)/22:5(4Z,7Z,10Z,13Z,16Z)); PG(16:0/16:0); Phosphate; Pyrophosphate; Stearidonoyl-CoA; Water

References
PMID 16678169, PMID 21173190, PMID 22409430, PMID 16460752, PMID 24549054, PMID 7772607, PMID 14702039, PMID 17974005